AGORA 1.03 Microbacterium paraoxydans 77MFTsu3.2: Nucleotide salvage pathway
Organism: Microbacterium paraoxydans 77MFTsu3.2
4 reactions and 5 genes.

reaction | equation | compartment | EC | gene rule | PMID
ADPT: Adenine Phosphoribosyltransferase | Adenine + 5-Phospho-alpha-D-ribose 1-diphosphate -> AMP + Diphosphate | cytosol | 2.4.2.7, 2.4.2.8 | g.29982.CDS.2188 | -
GUAPRT: Guanine Phosphoribosyltransferase | Guanine + 5-Phospho-alpha-D-ribose 1-diphosphate -> GMP + Diphosphate | cytosol | 2.4.2.22, 2.4.2.7, 2.4.2.8 | g.29982.CDS.404 or g.29982.CDS.3273 | -
HXPRT: Hypoxanthine Phosphoribosyltransferase (Hypoxanthine) | Hypoxanthine + 5-Phospho-alpha-D-ribose 1-diphosphate -> IMP + Diphosphate | cytosol | 2.4.2.8 | g.29982.CDS.404 | -
UPPRT: uracil phosphoribosyltransferase | 5-Phospho-alpha-D-ribose 1-diphosphate + uracil -> Diphosphate + UMP | cytosol | 2.4.2.9 | (g.29982.CDS.1316 or g.29982.CDS.1181) and g.29982.CDS.1316 | -